SRR9222076.asm1 (Gibbons-Lab/2021_microbiome_course_data): Sterol Biosynthesis
Organism: an organism or community that the file does not name
6 reactions and 1 gene.
The model file names no subsystems; reactions are grouped by the subsystem or pathway that their identifiers have in BiGG, VMH, KEGG or MetaCyc, so a group may be only a fragment of its pathway.

1. Hydroxymethylglutaryl CoA reductase, EC 1.1.1.34
   Coenzyme A + R Mevalonate + 2 Nicotinamide adenine dinucleotide phosphate ⇌ 2 H+ + Hydroxymethylglutaryl CoA + 2 Nicotinamide adenine dinucleotide phosphate - reduced  (cytosol)

2. Mevalonate kinase  ctp, EC 2.7.1.36
   CTP + R Mevalonate → R 5 Phosphomevalonate + CDP + H+  (cytosol)
   Genes: k141_173_24

3. Phosphomevalonate kinase, EC 2.7.4.2
   R 5 Phosphomevalonate + ATP → R 5 Diphosphomevalonate + ADP  (cytosol)

4. Diphosphomevalonate decarboxylase, EC 4.1.1.33
   R 5 Diphosphomevalonate + ATP → ADP + CO2 + Isopentenyl diphosphate + Phosphate  (cytosol)

5. Mevalonate kinase  gtp, EC 2.7.1.36
   GTP + R Mevalonate → R 5 Phosphomevalonate + GDP + H+  (cytosol)
   Genes: k141_173_24

6. Mevalonate kinase  utp, EC 2.7.1.36
   R Mevalonate + UTP → R 5 Phosphomevalonate + H+ + UDP  (cytosol)
   Genes: k141_173_24